One subsystem of Lactobacillus hayakitensis DSM 18933 = JCM 14209 (Tjmoutinho/Lactobacillus), a genome-scale metabolic model of Ligilactobacillus hayakitensis DSM 18933 = JCM 14209: 7 reactions and 4 genes.
The model file names no subsystems; reactions are grouped by the subsystem or pathway that their identifiers have in BiGG, VMH, KEGG or MetaCyc, so a group may be only a fragment of its pathway.

- H2O + NAD + 3-Methylsalicylaldehyde <=> NADH + 2 H+ + 3-Methylsalicylate in the cytosol. rxn04723 (EC 1.2.1.-), encoded by 1423755_._3_._peg_._1146.
- NAD + (2-Naphthyl)methanol <=> NADH + H+ + 2-Naphthaldehyde in the cytosol. (2-naphthyl)methanol:NAD+ oxidoreductase (EC 1.1.1.1), encoded by 1423755_._3_._peg_._1292 or 1423755_._3_._peg_._377 or 1423755_._3_._peg_._47.
- H2O + NAD + 2-Naphthaldehyde <=> NADH + 2 H+ + 2-Naphthoic acid in the cytosol. rxn04737 (EC 1.2.1.-), encoded by 1423755_._3_._peg_._1146.
- H2O + NAD + Salicylaldehyde <=> NADH + 2 H+ + SALC in the cytosol. salicylaldehyde:NAD+ oxidoreductase (EC 1.2.1.-, 1.2.1.65), encoded by 1423755_._3_._peg_._1146.
- NAD + 1-Naphthalenemethanol <=> NADH + H+ + 1-Naphthaldehyde in the cytosol. 1-hydroxymethylnaphthalene:NAD+ oxidoreductase (EC 1.1.1.1), encoded by 1423755_._3_._peg_._1292 or 1423755_._3_._peg_._377 or 1423755_._3_._peg_._47.
- H2O + NAD + 1-Naphthaldehyde <=> NADH + 2 H+ + 1-Naphthoic acid in the cytosol. rxn04727 (EC 1.2.1.-), encoded by 1423755_._3_._peg_._1146.
- H2O + NAD + 4-Hydroxymethylsalicylaldehyde <=> NADH + 2 H+ + 4-Hydroxymethylsalicylate in the cytosol. rxn04744 (EC 1.2.1.-), encoded by 1423755_._3_._peg_._1146.

Genes: 1423755_._3_._peg_._1146, 1423755_._3_._peg_._1292, 1423755_._3_._peg_._377, 1423755_._3_._peg_._47

Subsystem: Naphthalene degradation